A KEGG organism pathway
Organism: Carboxydocella thermautotrophica (Prokaryotes > Bacteria > Clostridia > Carboxydocella)
Genes are placed on KEGG's reference pathway by orthology. The organism may not use every step.
Only part of this genome's gene assignments is listed here. (part 2 of 2)

Further reactions
- trans,trans-Farnesyl diphosphate <=> di-trans,poly-cis-Undecaprenyl diphosphate. trans,trans-Farnesyl diphosphate + 8 Isopentenyl diphosphate <=> di-trans,poly-cis-Undecaprenyl diphosphate + 8 Diphosphate (R06447, EC 2.5.1.31). Catalysed by undecaprenyl diphosphate synthase: CFE_1556.
- trans,trans-Farnesyl diphosphate <=> all-trans-Heptaprenyl diphosphate. trans,trans-Farnesyl diphosphate + 4 Isopentenyl diphosphate <=> all-trans-Heptaprenyl diphosphate + 4 Diphosphate (R09247, EC 2.5.1.30). Catalysed by heptaprenyl diphosphate synthase component 2: CFE_1715.
- Acyl-carrier protein + Malonyl-CoA <=> Malonyl-[acyl-carrier protein]. Malonyl-CoA + Acyl-carrier protein <=> CoA + Malonyl-[acyl-carrier protein] (R01626, EC 2.3.1.39). Catalysed by [acyl-carrier-protein] S-malonyltransferase: CFE_0982.
- Acetyl-CoA <=> Malonyl-CoA. ATP + Acetyl-CoA + HCO3- <=> ADP + Orthophosphate + Malonyl-CoA (R00742, EC 6.4.1.2). Catalysed by acetyl-CoA carboxylase, biotin carboxylase subunit: CFE_0944; acetyl-CoA carboxylase carboxyl transferase subunit alpha: CFE_0678; acetyl-CoA carboxylase carboxyl transferase subunit beta: CFE_0677; acetyl-CoA carboxylase biotin carboxyl carrier protein: CFE_1436.
- Acetate <=> Acetyl-CoA. ATP + Acetate + CoA <=> AMP + Diphosphate + Acetyl-CoA (R00235, EC 6.2.1.1). Catalysed by acetyl-CoA synthetase: CFE_1930.
- Propanoyl-CoA + Acetyl-CoA <=> 2-Methylacetoacetyl-CoA. Propanoyl-CoA + Acetyl-CoA <=> CoA + 2-Methylacetoacetyl-CoA (R00927, EC 2.3.1.16). Catalysed by acetyl-CoA acyltransferase: CFE_1050.
- Malonyl-CoA <=> Dodecanoyl-[acyl-carrier protein]. Malonyl-CoA + Acetyl-CoA <=> Dodecanoyl-[acyl-carrier protein] (R11671). Catalysed by [acyl-carrier-protein] S-malonyltransferase: CFE_0982.
- L-Aspartate <=> Oxaloacetate. L-Aspartate + 2-Oxoglutarate <=> Oxaloacetate + L-Glutamate (R00355, EC 2.6.1.1). Catalysed by aspartate aminotransferase: CFE_2127.
- Heptaprenylglycerol <=> Diacetylheptaprenylglycerol. Heptaprenylglycerol + 2 Acetyl-CoA <=> Diacetylheptaprenylglycerol + 2 CoA (R12701, EC 2.3.1.-). Catalysed by heptaprenylglycerol acetyltransferase: CFE_0543.
- Pyruvate <=> Phosphoenolpyruvate. ATP + Pyruvate <=> ADP + Phosphoenolpyruvate (R00200, EC 2.7.1.40). Catalysed by pyruvate kinase: CFE_0680.
- Pyruvate <=> Acetyl-CoA. Pyruvate + CoA + NAD+ <=> Acetyl-CoA + CO2 + NADH + H+ (R00209, EC 1.2.1.104). Catalysed by dihydrolipoyl dehydrogenase: CFE_2278.
- Pyruvate <=> Acetyl-CoA. 2 Reduced ferredoxin + Acetyl-CoA + CO2 + 2 H+ <=> 2 Oxidized ferredoxin + Pyruvate + CoA (R01196, EC 1.2.7.11). Catalysed by 2-oxoglutarate/2-oxoacid ferredoxin oxidoreductase subunit alpha: CFE_0869, CFE_1346; 2-oxoglutarate/2-oxoacid ferredoxin oxidoreductase subunit beta: CFE_0870, CFE_1347.
- 4-Coumarate <=> 4-Hydroxystyrene. 4-Coumarate <=> 4-Hydroxystyrene + CO2 (R02952, EC 4.1.1.102). Catalysed by flavin prenyltransferase: CFE_1270.
- (S)-4-Hydroxymandelate <=> 4-Hydroxyphenylglyoxylate. (S)-4-Hydroxymandelate + Oxygen <=> 4-Hydroxyphenylglyoxylate + Hydrogen peroxide (R06633, EC 1.1.3.46). Catalysed by 4-hydroxymandelate oxidase: CFE_0998.
- L-Tyrosine <=> 3-(4-Hydroxyphenyl)pyruvate. L-Tyrosine + 2-Oxoglutarate <=> 3-(4-Hydroxyphenyl)pyruvate + L-Glutamate (R00734, EC 2.6.1.1, 2.6.1.9). Catalysed by aspartate aminotransferase: CFE_2127; histidinol-phosphate aminotransferase: CFE_1207.
- Dimethylallyl diphosphate <=> tRNA containing 6-isopentenyladenosine. Dimethylallyl diphosphate + tRNA adenine <=> Diphosphate + tRNA containing 6-isopentenyladenosine (R01122, EC 2.5.1.75). Catalysed by tRNA dimethylallyltransferase: CFE_1449.
- Dimethylallyl diphosphate <=> 1-Hydroxy-2-methyl-2-butenyl 4-diphosphate. Dimethylallyl diphosphate + 2 Oxidized ferredoxin + H2O <=> 1-Hydroxy-2-methyl-2-butenyl 4-diphosphate + 2 Reduced ferredoxin + 2 H+ (R08210, EC 1.17.7.4). Catalysed by 4-hydroxy-3-methylbut-2-en-1-yl diphosphate reductase: CFE_1215.
- Chorismate <=> 3-[(1-Carboxyvinyl)oxy]benzoate. Chorismate <=> 3-[(1-Carboxyvinyl)oxy]benzoate + H2O (R10666, EC 4.2.1.151). Catalysed by chorismate dehydratase: CFE_1272.
- 3-[(1-Carboxyvinyl)oxy]benzoate <=> 6-Amino-6-deoxyfutalosine. S-Adenosyl-L-methionine + 3-[(1-Carboxyvinyl)oxy]benzoate + H2O <=> 6-Amino-6-deoxyfutalosine + L-Methionine + HCO3- (R10667, EC 2.5.1.120). Catalysed by aminodeoxyfutalosine synthase: CFE_1271.
- Dehypoxanthine futalosine <=> Cyclic dehypoxanthine futalosine. Dehypoxanthine futalosine + S-Adenosyl-L-methionine <=> Cyclic dehypoxanthine futalosine + 5'-Deoxyadenosine + L-Methionine (R08588, EC 1.21.98.1). Catalysed by cyclic dehypoxanthinyl futalosine synthase: CFE_1273.
- L-Valine <=> 3-Methyl-2-oxobutanoic acid. L-Valine + H2O + NAD+ <=> 3-Methyl-2-oxobutanoic acid + Ammonia + NADH + H+ (R01434, EC 1.4.1.9). Catalysed by leucine dehydrogenase: CFE_0865.
- L-Isoleucine <=> (S)-3-Methyl-2-oxopentanoic acid. L-Isoleucine + NAD+ + H2O <=> (S)-3-Methyl-2-oxopentanoic acid + Ammonia + NADH + H+ (R02196, EC 1.4.1.9). Catalysed by leucine dehydrogenase: CFE_0865.
- 2-Oxoglutarate <=> Succinyl-CoA. 2 Reduced ferredoxin + Succinyl-CoA + CO2 + 2 H+ <=> 2 Oxidized ferredoxin + 2-Oxoglutarate + CoA (R01197, EC 1.2.7.11, 1.2.7.3). Catalysed by 2-oxoglutarate/2-oxoacid ferredoxin oxidoreductase subunit alpha: CFE_0869, CFE_1346; 2-oxoglutarate/2-oxoacid ferredoxin oxidoreductase subunit beta: CFE_0870, CFE_1347.
- 2-Oxoglutarate <=> Succinyl-CoA. 2-Oxoglutarate + CoA + NAD+ <=> Succinyl-CoA + CO2 + NADH + H+ (R08549, EC 1.2.1.105). Catalysed by dihydrolipoyl dehydrogenase: CFE_2278.
- L-Glutamate <=> 2-Oxoglutarate. 2 L-Glutamate + NADP+ <=> L-Glutamine + 2-Oxoglutarate + NADPH + H+ (R00114, EC 1.4.1.13). Catalysed by glutamate synthase (NADPH) large chain: CFE_0279.
- L-Glutamate <=> L-Glutamyl 5-phosphate. ATP + L-Glutamate <=> ADP + L-Glutamyl 5-phosphate (R00239, EC 2.7.2.11). Catalysed by glutamate 5-kinase: CFE_0772.
- L-Glutamate <=> N-Acetyl-L-glutamate. Acetyl-CoA + L-Glutamate <=> CoA + N-Acetyl-L-glutamate (R00259, EC 2.3.1.1). Catalysed by amino-acid N-acetyltransferase: CFE_2384; glutamate N-acetyltransferase / amino-acid N-acetyltransferase: CFE_2616.
- N-Acetyl-L-glutamate <=> N-Acetyl-L-glutamate 5-phosphate. ATP + N-Acetyl-L-glutamate <=> ADP + N-Acetyl-L-glutamate 5-phosphate (R02649, EC 2.7.2.8). Catalysed by acetylglutamate kinase: CFE_2615.
- Uroporphyrinogen I <=> Coproporphyrinogen I. Uroporphyrinogen I <=> Coproporphyrinogen I + 4 CO2 (R04972, EC 4.1.1.37). Catalysed by uroporphyrinogen decarboxylase: CFE_0138.
- Coproporphyrinogen III <=> Coproporphyrin III. Coproporphyrinogen III + 3 Oxygen <=> Coproporphyrin III + 3 Hydrogen peroxide (R04178, EC 1.3.3.15). Catalysed by protoporphyrinogen/coproporphyrinogen III oxidase: CFE_0140.
- 13(1)-Oxo-magnesium-protoporphyrin IX 13-monomethyl ester <=> Divinylprotochlorophyllide. 13(1)-Oxo-magnesium-protoporphyrin IX 13-monomethyl ester + S-Adenosyl-L-methionine <=> Divinylprotochlorophyllide + 5'-Deoxyadenosine + L-Methionine (R06270, EC 1.21.98.3). Catalysed by anaerobic magnesium-protoporphyrin IX monomethyl ester cyclase: CFE_1694, CFE_2233.
- 13(1)-Hydroxy-magnesium-protoporphyrin IX 13-monomethyl ester <=> 13(1)-Oxo-magnesium-protoporphyrin IX 13-monomethyl ester. 13(1)-Hydroxy-magnesium-protoporphyrin IX 13-monomethyl ester + S-Adenosyl-L-methionine <=> 13(1)-Oxo-magnesium-protoporphyrin IX 13-monomethyl ester + 5'-Deoxyadenosine + L-Methionine (R06269, EC 1.21.98.3). Catalysed by anaerobic magnesium-protoporphyrin IX monomethyl ester cyclase: CFE_1694, CFE_2233.
- Magnesium protoporphyrin monomethyl ester <=> 13(1)-Hydroxy-magnesium-protoporphyrin IX 13-monomethyl ester. Magnesium protoporphyrin monomethyl ester + S-Adenosyl-L-methionine + H2O <=> 13(1)-Hydroxy-magnesium-protoporphyrin IX 13-monomethyl ester + 5'-Deoxyadenosine + L-Methionine (R06268, EC 1.21.98.3). Catalysed by anaerobic magnesium-protoporphyrin IX monomethyl ester cyclase: CFE_1694, CFE_2233.
- 3-Phospho-D-glycerate <=> 3-Phospho-D-glyceroyl phosphate. ATP + 3-Phospho-D-glycerate <=> ADP + 3-Phospho-D-glyceroyl phosphate (R01512, EC 2.7.2.3). Catalysed by phosphoglycerate kinase: CFE_0547.
- 3-Phospho-D-glycerate <=> 3-Phosphonooxypyruvate. 3-Phospho-D-glycerate + NAD+ <=> 3-Phosphonooxypyruvate + NADH + H+ (R01513, EC 1.1.1.95). Catalysed by D-3-phosphoglycerate dehydrogenase / 2-oxoglutarate reductase: CFE_2186.
- L-Serine <=> Pyruvate. L-Serine <=> Pyruvate + Ammonia (R00220, EC 4.3.1.19). Catalysed by threonine dehydratase: CFE_0048.
- L-Serine <=> O-Phospho-L-serine. O-Phospho-L-serine + H2O <=> L-Serine + Orthophosphate (R00582, EC 3.1.3.3). Catalysed by phosphoserine phosphatase: CFE_2185.
- L-Cystathionine <=> L-Cysteine. L-Cystathionine + H2O <=> L-Cysteine + Ammonia + 2-Oxobutanoate (R01001, EC 4.4.1.1). Catalysed by cystathionine gamma-lyase / homocysteine desulfhydrase: CFE_0259.
- 2-(2'-Methylthio)ethylmalic acid <=> 3-(2'-Methylthio)ethylmalic acid (R08620, EC 4.2.1.170). Catalysed by 3-isopropylmalate/(R)-2-methylmalate dehydratase large subunit: CFE_0725.
- 2-Oxo-5-methylthiopentanoic acid <=> Homomethionine. 2-Oxo-5-methylthiopentanoic acid + L-Amino acid <=> Homomethionine + 2-Oxo acid (R08622, EC 2.6.1.-). Catalysed by branched-chain amino acid aminotransferase: CFE_0718.
- D-Glycerate <=> 2-Phospho-D-glycerate. D-Glycerate + ATP <=> 2-Phospho-D-glycerate + ADP (R08572, EC 2.7.1.165). Catalysed by glycerate 2-kinase: CFE_1942.
- 2-Phospho-D-glycerate <=> Phosphoenolpyruvate. 2-Phospho-D-glycerate <=> Phosphoenolpyruvate + H2O (R00658, EC 4.2.1.11). Catalysed by enolase 1/2/3: CFE_0550.
- 2-Phospho-D-glycerate <=> 3-Phospho-D-glycerate (R01518, EC 5.4.2.12). Catalysed by 2,3-bisphosphoglycerate-independent phosphoglycerate mutase: CFE_0549.
- Ammonia <=> L-Glutamine. L-Glutamine + H2O <=> L-Glutamate + Ammonia (R00256, EC 6.3.5.5). Catalysed by carbamoyl-phosphate synthase large subunit: CFE_1088, CFE_2607; carbamoyl-phosphate synthase small subunit: CFE_1087, CFE_2608.
- L-Proline <=> (S)-1-Pyrroline-5-carboxylate. L-Proline + NAD+ <=> (S)-1-Pyrroline-5-carboxylate + NADH + H+ (R01248, EC 1.5.1.2). Catalysed by pyrroline-5-carboxylate reductase: CFE_1812.
- L-Proline <=> (S)-1-Pyrroline-5-carboxylate. L-Proline + NADP+ <=> (S)-1-Pyrroline-5-carboxylate + NADPH + H+ (R01251, EC 1.5.1.2). Catalysed by pyrroline-5-carboxylate reductase: CFE_1812.
- L-Proline <=> (S)-1-Pyrroline-5-carboxylate. L-Proline + Quinone <=> (S)-1-Pyrroline-5-carboxylate + Hydroquinone (R01253, EC 1.5.5.2). Catalysed by proline dehydrogenase: CFE_2395.
- CDP-diacylglycerol <=> Phosphatidylserine. CDP-diacylglycerol + L-Serine <=> CMP + Phosphatidylserine (R01800, EC 2.7.8.8). Catalysed by CDP-diacylglycerol---serine O-phosphatidyltransferase: CFE_1632.
- Phosphatidylserine <=> Phosphatidylethanolamine. Phosphatidylserine <=> Phosphatidylethanolamine + CO2 (R02055, EC 4.1.1.65). Catalysed by phosphatidylserine decarboxylase: CFE_1634.
- Phosphatidate <=> CDP-diacylglycerol. CTP + Phosphatidate <=> Diphosphate + CDP-diacylglycerol (R01799, EC 2.7.7.41). Catalysed by phosphatidate cytidylyltransferase: CFE_1555.
- Phosphatidate <=> 1-Acyl-sn-glycerol 3-phosphate. Phosphatidate + CoA <=> 1-Acyl-sn-glycerol 3-phosphate + Acyl-CoA (R02241, EC 2.3.1.51). Catalysed by 1-acyl-sn-glycerol-3-phosphate acyltransferase: CFE_1214.
- 1,2-Diacyl-sn-glycerol <=> Phosphatidate. ATP + 1,2-Diacyl-sn-glycerol <=> ADP + Phosphatidate (R02240, EC 2.7.1.107). Catalysed by diacylglycerol kinase (ATP): CFE_0831.
- ADP <=> ATP. ATP + NDP <=> ADP + Nucleoside triphosphate (R00331, EC 2.7.4.6). Catalysed by nucleoside-diphosphate kinase: CFE_0086.
- L-Glutamate 5-semialdehyde <=> L-Glutamyl 5-phosphate. L-Glutamate 5-semialdehyde + Orthophosphate + NADP+ <=> L-Glutamyl 5-phosphate + NADPH + H+ (R03313, EC 1.2.1.41). Catalysed by glutamate-5-semialdehyde dehydrogenase: CFE_0773.
- N-Acetyl-L-glutamate 5-semialdehyde <=> N-Acetyl-L-glutamate 5-phosphate. N-Acetyl-L-glutamate 5-semialdehyde + Orthophosphate + NADP+ <=> N-Acetyl-L-glutamate 5-phosphate + NADPH + H+ (R03443, EC 1.2.1.38). Catalysed by N-acetyl-gamma-glutamyl-phosphate reductase: CFE_2617.
- sn-Glycerol 3-phosphate <=> Glycerone phosphate. sn-Glycerol 3-phosphate + NAD+ <=> Glycerone phosphate + NADH + H+ (R00842, EC 1.1.1.94). Catalysed by glycerol-3-phosphate dehydrogenase (NAD(P)+): CFE_1232.
- sn-Glycerol 3-phosphate <=> Glycerone phosphate. sn-Glycerol 3-phosphate + NADP+ <=> Glycerone phosphate + NADPH + H+ (R00844, EC 1.1.1.94). Catalysed by glycerol-3-phosphate dehydrogenase (NAD(P)+): CFE_1232.
- sn-Glycerol 3-phosphate <=> 1-Acyl-sn-glycerol 3-phosphate. Acyl phosphate + sn-Glycerol 3-phosphate <=> 1-Acyl-sn-glycerol 3-phosphate + Orthophosphate (R12241, EC 2.3.1.275). Catalysed by acyl phosphate:glycerol-3-phosphate acyltransferase: CFE_1231.
- D-Ribulose 5-phosphate <=> D-Xylulose 5-phosphate (R01529, EC 5.1.3.1). Catalysed by ribulose-phosphate 3-epimerase: CFE_1131.
- 2-Polyprenyl-6-methoxy-1,4-benzoquinone <=> 2-Polyprenyl-3-methyl-6-methoxy-1,4-benzoquinone. 2-Polyprenyl-6-methoxy-1,4-benzoquinone + S-Adenosyl-L-methionine <=> 2-Polyprenyl-3-methyl-6-methoxy-1,4-benzoquinone + S-Adenosyl-L-homocysteine (R08774). Catalysed by demethylmenaquinone methyltransferase / 2-methoxy-6-polyprenyl-1,4-benzoquinol methylase: CFE_2600.
- D-Fructose 6-phosphate <=> D-Fructose 1,6-bisphosphate. ATP + D-Fructose 6-phosphate <=> ADP + D-Fructose 1,6-bisphosphate (R00756, EC 2.7.1.11). Catalysed by 6-phosphofructokinase 1: CFE_0679; ATP-dependent phosphofructokinase / diphosphate-dependent phosphofructokinase: CFE_1637.
- D-Fructose 1,6-bisphosphate <=> Glycerone phosphate + D-Glyceraldehyde 3-phosphate (R01068, EC 4.1.2.13). Catalysed by fructose-bisphosphate aldolase, class II: CFE_0317.
- D-Glyceraldehyde 3-phosphate <=> Glycerone phosphate (R01015, EC 5.3.1.1). Catalysed by triosephosphate isomerase (TIM): CFE_0548.
- D-Glyceraldehyde 3-phosphate <=> 3-Phospho-D-glyceroyl phosphate. D-Glyceraldehyde 3-phosphate + Orthophosphate + NAD+ <=> 3-Phospho-D-glyceroyl phosphate + NADH + H+ (R01061, EC 1.2.1.12, 1.2.1.59). Catalysed by glyceraldehyde 3-phosphate dehydrogenase (phosphorylating): CFE_0546; glyceraldehyde-3-phosphate dehydrogenase (NAD(P)+) (phosphorylating): CFE_1048.
- D-Glyceraldehyde 3-phosphate <=> 3-Phospho-D-glyceroyl phosphate. D-Glyceraldehyde 3-phosphate + Orthophosphate + NADP+ <=> 3-Phospho-D-glyceroyl phosphate + NADPH + H+ (R01063, EC 1.2.1.59). Catalysed by glyceraldehyde-3-phosphate dehydrogenase (NAD(P)+) (phosphorylating): CFE_1048.
- D-Glyceraldehyde 3-phosphate + D-Fructose 6-phosphate <=> D-Erythrose 4-phosphate + D-Xylulose 5-phosphate. D-Fructose 6-phosphate + D-Glyceraldehyde 3-phosphate <=> D-Erythrose 4-phosphate + D-Xylulose 5-phosphate (R01067, EC 2.2.1.1). Catalysed by transketolase: CFE_2094, CFE_2095.
- D-Glyceraldehyde 3-phosphate + Sedoheptulose 7-phosphate <=> D-Xylulose 5-phosphate + D-Ribose 5-phosphate. Sedoheptulose 7-phosphate + D-Glyceraldehyde 3-phosphate <=> D-Ribose 5-phosphate + D-Xylulose 5-phosphate (R01641, EC 2.2.1.1). Catalysed by transketolase: CFE_2094, CFE_2095.
- D-Ribose 5-phosphate <=> 5-Phospho-alpha-D-ribose 1-diphosphate. ATP + D-Ribose 5-phosphate <=> AMP + 5-Phospho-alpha-D-ribose 1-diphosphate (R01049, EC 2.7.6.1). Catalysed by ribose-phosphate pyrophosphokinase: CFE_0052.
- D-Ribose 5-phosphate <=> D-Ribulose 5-phosphate (R01056, EC 5.3.1.6). Catalysed by ribose 5-phosphate isomerase B: CFE_0337.
- D-Glyceraldehyde 3-phosphate + Sedoheptulose 7-phosphate <=> D-Erythrose 4-phosphate + D-Fructose 6-phosphate. Sedoheptulose 7-phosphate + D-Glyceraldehyde 3-phosphate <=> D-Erythrose 4-phosphate + D-Fructose 6-phosphate (R08575, EC 2.2.1.2). Catalysed by transaldolase: CFE_0318.
- D-Fructose 6-phosphate <=> D-Fructose 1,6-bisphosphate. D-Fructose 1,6-bisphosphate + H2O <=> D-Fructose 6-phosphate + Orthophosphate (R00762, EC 3.1.3.11). Catalysed by fructose-1,6-bisphosphatase II: CFE_0326.
- D-Fructose 6-phosphate <=> D-Fructose 1,6-bisphosphate. Diphosphate + D-Fructose 6-phosphate <=> Orthophosphate + D-Fructose 1,6-bisphosphate (R00764, EC 2.7.1.90). Catalysed by ATP-dependent phosphofructokinase / diphosphate-dependent phosphofructokinase: CFE_1637.
- 2-Oxoadipate <=> Glutaryl-CoA. 2-Oxoadipate + CoA + NAD+ <=> Glutaryl-CoA + CO2 + NADH + H+ (R01933, EC 1.2.1.-). Catalysed by dihydrolipoyl dehydrogenase: CFE_2278.
- Indole <=> L-Tryptophan. L-Serine + Indole <=> L-Tryptophan + H2O (R00674, EC 4.2.1.20). Catalysed by tryptophan synthase alpha chain: CFE_1205; tryptophan synthase beta chain: CFE_1204; tryptophan synthase beta chain: CFE_1158.
- S-Adenosyl-L-methionine <=> S-Adenosylmethioninamine. S-Adenosyl-L-methionine + H+ <=> S-Adenosylmethioninamine + CO2 (R00178, EC 4.1.1.50). Catalysed by S-adenosylmethionine decarboxylase: CFE_1264.
- Agmatine <=> Putrescine. Agmatine + H2O <=> Putrescine + Urea (R01157, EC 3.5.3.11). Catalysed by agmatinase: CFE_0708.
- Prephenate <=> 3-(4-Hydroxyphenyl)pyruvate. Prephenate + NAD+ <=> 3-(4-Hydroxyphenyl)pyruvate + CO2 + NADH + H+ (R01728, EC 1.3.1.12). Catalysed by prephenate dehydrogenase: CFE_1209.
- Isocitrate <=> 2-Oxoglutarate. Isocitrate + NAD+ <=> 2-Oxoglutarate + CO2 + NADH + H+ (R00709, EC 1.1.1.41). Catalysed by isocitrate dehydrogenase (NAD+): CFE_2578.
- (S)-Malate <=> Fumarate. (S)-Malate <=> Fumarate + H2O (R01082, EC 4.2.1.2). Catalysed by fumarate hydratase subunit alpha: CFE_1458; fumarate hydratase subunit beta: CFE_1459.
- alpha-D-Glucose 6-phosphate <=> beta-D-Glucose 6-phosphate (R02739, EC 5.3.1.9). Catalysed by glucose-6-phosphate isomerase: CFE_1184.
- alpha-D-Glucose 6-phosphate <=> beta-D-Fructose 6-phosphate (R02740, EC 5.3.1.9). Catalysed by glucose-6-phosphate isomerase: CFE_1184.
- alpha-D-Glucose 6-phosphate <=> D-Fructose 6-phosphate (R13199, EC 5.3.1.9). Catalysed by glucose-6-phosphate isomerase: CFE_1184.
- D-Glucose 6-phosphate <=> D-Glucose. ATP + D-Glucose <=> ADP + D-Glucose 6-phosphate (R00299, EC 2.7.1.2). Catalysed by glucokinase: CFE_0535.
- D-Glucose 6-phosphate <=> D-Fructose 6-phosphate (R00771, EC 5.3.1.9). Catalysed by glucose-6-phosphate isomerase: CFE_1184.
- alpha,alpha-Trehalose <=> D-Glucose. alpha,alpha-Trehalose + Orthophosphate <=> D-Glucose + beta-D-Glucose 1-phosphate (R02727, EC 2.4.1.64). Catalysed by alpha,alpha-trehalose phosphorylase: CFE_0368.
- L-Homoserine <=> O-Succinyl-L-homoserine. Succinyl-CoA + L-Homoserine <=> CoA + O-Succinyl-L-homoserine (R01777, EC 2.3.1.46). Catalysed by homoserine O-acetyltransferase/O-succinyltransferase: CFE_1408.
- O-Succinyl-L-homoserine <=> Succinate + L-Cystathionine. O-Succinyl-L-homoserine + L-Cysteine <=> L-Cystathionine + Succinate (R03260, EC 2.5.1.48). Catalysed by cystathionine gamma-synthase: CFE_0258.
- Succinate <=> Fumarate. Quinone + Succinate <=> Hydroquinone + Fumarate (R02164, EC 1.3.5.1). Catalysed by succinate dehydrogenase flavoprotein subunit: CFE_1727; succinate dehydrogenase iron-sulfur subunit: CFE_1726; succinate dehydrogenase cytochrome b subunit: CFE_1728, CFE_2119.
- L-Threonine <=> Glycine. L-Threonine <=> Glycine + Acetaldehyde (R00751, EC 4.1.2.48). Catalysed by threonine aldolase: CFE_0476.
- L-Threonine <=> 2-Oxobutanoate. L-Threonine <=> 2-Oxobutanoate + Ammonia (R00996, EC 4.3.1.19). Catalysed by threonine dehydratase: CFE_0048.
- Fe-coproporphyrin III <=> Coproporphyrin III. Fe-coproporphyrin III + 2 H+ <=> Coproporphyrin III + Fe2+ (R11329, EC 4.99.1.9). Catalysed by protoporphyrin/coproporphyrin ferrochelatase: CFE_0139.
- Aminofructose 6-phosphate <=> Iminoerythrose 4-phosphate. Aminofructose 6-phosphate + D-Ribose 5-phosphate <=> Iminoerythrose 4-phosphate + Sedoheptulose 7-phosphate (R06590, EC 2.2.1.1). Catalysed by transketolase: CFE_2094, CFE_2095.
- AMP <=> ADP. ATP + AMP <=> 2 ADP (R00127, EC 2.7.4.3). Catalysed by adenylate kinase: CFE_1640.
- IMP <=> 1-(5'-Phosphoribosyl)-5-formamido-4-imidazolecarboxamide. IMP + H2O <=> 1-(5'-Phosphoribosyl)-5-formamido-4-imidazolecarboxamide (R01127, EC 3.5.4.10). Catalysed by phosphoribosylaminoimidazolecarboxamide formyltransferase / IMP cyclohydrolase: CFE_0154.
- IMP <=> Xanthosine 5'-phosphate. IMP + NAD+ + H2O <=> Xanthosine 5'-phosphate + NADH + H+ (R01130, EC 1.1.1.205). Catalysed by IMP dehydrogenase: CFE_1383.
- Xanthosine 5'-phosphate <=> Xanthine. Xanthosine 5'-phosphate + Diphosphate <=> Xanthine + 5-Phospho-alpha-D-ribose 1-diphosphate (R02142, EC 2.4.2.22, 2.4.2.8). Catalysed by hypoxanthine phosphoribosyltransferase: CFE_0136; xanthine phosphoribosyltransferase: CFE_1839.
- Xanthosine 5'-phosphate <=> Xanthosine. Xanthosine 5'-phosphate + H2O <=> Xanthosine + Orthophosphate (R02719, EC 3.1.3.5). Catalysed by 5'/3'-nucleotidase: CFE_1357.
- Xanthosine <=> Xanthine. Xanthosine + Orthophosphate <=> Xanthine + alpha-D-Ribose 1-phosphate (R02297, EC 2.4.2.1). Catalysed by purine-nucleoside phosphorylase: CFE_0878.
- Sulfate <=> Adenylyl sulfate. ATP + Sulfate <=> Diphosphate + Adenylyl sulfate (R00529, EC 2.7.7.4). Catalysed by sulfate adenylyltransferase: CFE_1038.
- L-Asparagine <=> L-Aspartate. ATP + L-Aspartate + L-Glutamine + H2O <=> AMP + Diphosphate + L-Asparagine + L-Glutamate (R00578, EC 6.3.5.4). Catalysed by asparagine synthase (glutamine-hydrolysing): CFE_1236.
- (S)-Lactate <=> Pyruvate. (S)-Lactate + NAD+ <=> Pyruvate + NADH + H+ (R00703, EC 1.1.1.27). Catalysed by L-lactate dehydrogenase: CFE_0236.
- Ethanol <=> Acetaldehyde. Ethanol + NAD+ <=> Acetaldehyde + NADH + H+ (R00754, EC 1.1.1.1). Catalysed by alcohol dehydrogenase: CFE_2340.
- 5-Phosphoribosylamine <=> 5-Phospho-alpha-D-ribose 1-diphosphate. 5-Phosphoribosylamine + Diphosphate + L-Glutamate <=> L-Glutamine + 5-Phospho-alpha-D-ribose 1-diphosphate + H2O (R01072, EC 2.4.2.14). Catalysed by amidophosphoribosyltransferase: CFE_0151.
- L-Leucine <=> 4-Methyl-2-oxopentanoate. L-Leucine + H2O + NAD+ <=> 4-Methyl-2-oxopentanoate + Ammonia + NADH + H+ (R01088, EC 1.4.1.9). Catalysed by leucine dehydrogenase: CFE_0865.
- L-Leucine <=> 4-Methyl-2-oxopentanoate. L-Leucine + 2-Oxoglutarate <=> 4-Methyl-2-oxopentanoate + L-Glutamate (R01090, EC 2.6.1.42). Catalysed by branched-chain amino acid aminotransferase: CFE_0718.
- Butanoyl-CoA <=> Crotonoyl-CoA. Butanoyl-CoA + FAD <=> FADH2 + Crotonoyl-CoA (R01175, EC 1.3.8.1). Catalysed by butyryl-CoA dehydrogenase: CFE_1422.
- beta-D-Glucose <=> beta-D-Glucose 6-phosphate. ATP + beta-D-Glucose <=> ADP + beta-D-Glucose 6-phosphate (R01600, EC 2.7.1.2). Catalysed by glucokinase: CFE_0535.
- Apo-[acyl-carrier protein] <=> Acyl-carrier protein. CoA + Apo-[acyl-carrier protein] <=> Adenosine 3',5'-bisphosphate + Acyl-carrier protein (R01625, EC 2.7.8.7). Catalysed by holo-[acyl-carrier protein] synthase: CFE_1936.
- alpha-D-Glucose <=> alpha-D-Glucose 6-phosphate. ATP + alpha-D-Glucose <=> ADP + alpha-D-Glucose 6-phosphate (R01786, EC 2.7.1.2). Catalysed by glucokinase: CFE_0535.
- N-Acetylornithine <=> N-Acetyl-L-glutamate 5-semialdehyde. N-Acetylornithine + 2-Oxoglutarate <=> N-Acetyl-L-glutamate 5-semialdehyde + L-Glutamate (R02283, EC 2.6.1.11). Catalysed by acetylornithine/N-succinyldiaminopimelate aminotransferase: CFE_2614.
- (S)-2-Methylbutanoyl-CoA <=> 2-Methylbut-2-enoyl-CoA. (S)-2-Methylbutanoyl-CoA + Acceptor <=> 2-Methylbut-2-enoyl-CoA + Reduced acceptor (R03172, EC 1.3.8.1). Catalysed by butyryl-CoA dehydrogenase: CFE_1422.
- 5-Phosphoribosylamine <=> 5'-Phosphoribosylglycinamide. ATP + 5-Phosphoribosylamine + Glycine <=> ADP + Orthophosphate + 5'-Phosphoribosylglycinamide (R04144, EC 6.3.4.13). Catalysed by phosphoribosylamine---glycine ligase: CFE_0156.
- 5'-Phosphoribosylglycinamide <=> 5'-Phosphoribosyl-N-formylglycinamide. 10-Formyltetrahydrofolate + 5'-Phosphoribosylglycinamide <=> Tetrahydrofolate + 5'-Phosphoribosyl-N-formylglycinamide (R04325, EC 2.1.2.2). Catalysed by phosphoribosylglycinamide formyltransferase 1: CFE_0153.
- 5'-Phosphoribosyl-N-formylglycinamide <=> 2-(Formamido)-N1-(5'-phosphoribosyl)acetamidine. ATP + 5'-Phosphoribosyl-N-formylglycinamide + L-Glutamine + H2O <=> ADP + Orthophosphate + 2-(Formamido)-N1-(5'-phosphoribosyl)acetamidine + L-Glutamate (R04463, EC 6.3.5.3). Catalysed by phosphoribosylformylglycinamidine synthase: CFE_0146.
- 2-(Formamido)-N1-(5'-phosphoribosyl)acetamidine <=> Aminoimidazole ribotide. ATP + 2-(Formamido)-N1-(5'-phosphoribosyl)acetamidine <=> ADP + Orthophosphate + Aminoimidazole ribotide (R04208, EC 6.3.3.1). Catalysed by phosphoribosylformylglycinamidine cyclo-ligase: CFE_0152.
- 5-Carboxyamino-1-(5-phospho-D-ribosyl)imidazole <=> 1-(5-Phospho-D-ribosyl)-5-amino-4-imidazolecarboxylate (R07405, EC 5.4.99.18). Catalysed by 5-(carboxyamino)imidazole ribonucleotide mutase: CFE_0148.
- 1-(5-Phospho-D-ribosyl)-5-amino-4-imidazolecarboxylate <=> 1-(5'-Phosphoribosyl)-5-amino-4-(N-succinocarboxamide)-imidazole. ATP + 1-(5-Phospho-D-ribosyl)-5-amino-4-imidazolecarboxylate + L-Aspartate <=> ADP + Orthophosphate + 1-(5'-Phosphoribosyl)-5-amino-4-(N-succinocarboxamide)-imidazole (R04591, EC 6.3.2.6). Catalysed by phosphoribosylaminoimidazole-succinocarboxamide synthase: CFE_0150.
- 1-(5'-Phosphoribosyl)-5-amino-4-imidazolecarboxamide <=> 1-(5'-Phosphoribosyl)-5-formamido-4-imidazolecarboxamide. 10-Formyltetrahydrofolate + 1-(5'-Phosphoribosyl)-5-amino-4-imidazolecarboxamide <=> Tetrahydrofolate + 1-(5'-Phosphoribosyl)-5-formamido-4-imidazolecarboxamide (R04560, EC 2.1.2.3). Catalysed by phosphoribosylaminoimidazolecarboxamide formyltransferase / IMP cyclohydrolase: CFE_0154.
- 2-Octaprenyl-6-methoxy-1,4-benzoquinone <=> 2-Octaprenyl-3-methyl-6-methoxy-1,4-benzoquinone. 2-Octaprenyl-6-methoxy-1,4-benzoquinone + S-Adenosyl-L-methionine <=> 2-Octaprenyl-3-methyl-6-methoxy-1,4-benzoquinone + S-Adenosyl-L-homocysteine (R04990). Catalysed by demethylmenaquinone methyltransferase / 2-methoxy-6-polyprenyl-1,4-benzoquinol methylase: CFE_2600.
- UDP-glucose <=> D-Glucose 1-phosphate. UTP + D-Glucose 1-phosphate <=> Diphosphate + UDP-glucose (R00289, EC 2.7.7.9). Catalysed by UTP--glucose-1-phosphate uridylyltransferase: CFE_0748.
- UDP-glucose <=> Amylose. UDP-glucose + Amylose <=> UDP + Amylose (R00292, EC 2.4.1.11). Catalysed by glycogen synthase: CFE_1108.
- D-Fructose <=> D-Fructose 6-phosphate. ATP + D-Fructose <=> ADP + D-Fructose 6-phosphate (R00760, EC 2.7.1.4). Catalysed by fructokinase: CFE_0367.
- UDP-glucose <=> alpha,alpha'-Trehalose 6-phosphate. UDP-glucose + alpha-D-Glucose 6-phosphate <=> UDP + alpha,alpha'-Trehalose 6-phosphate (R02737, EC 2.4.1.15). Catalysed by trehalose 6-phosphate synthase/phosphatase: CFE_1111.
- alpha,alpha'-Trehalose 6-phosphate <=> alpha,alpha-Trehalose. alpha,alpha'-Trehalose 6-phosphate + H2O <=> alpha,alpha-Trehalose + Orthophosphate (R02778, EC 3.1.3.12). Catalysed by trehalose 6-phosphate phosphatase: CFE_1112; trehalose 6-phosphate synthase/phosphatase: CFE_1111.
- Enzyme N6-(dihydrolipoyl)lysine + NAD+ <=> Enzyme N6-(lipoyl)lysine + NADH + H+ (R07618, EC 1.8.1.4). Catalysed by dihydrolipoyl dehydrogenase: CFE_2278.

Other genes on the map
- CFE_0962: pyruvate, orthophosphate dikinase [K01006; EC 2.7.9.1]
- CFE_0979: phosphate acyltransferase [K03621; EC 2.3.1.274]

The pathway described above: Biosynthesis of secondary metabolites - Carboxydocella thermautotrophica
KEGG pathway cthm01110

Modules complete in this genome
- Lysine biosynthesis, DAP aminotransferase pathway, aspartate => lysine (M00527)
- Valine/isoleucine biosynthesis, pyruvate => valine / 2-oxobutanoate => isoleucine (M00019)
- Cysteine biosynthesis, serine => cysteine (M00021)
- Shikimate pathway, phosphoenolpyruvate + erythrose-4P => chorismate (M00022)
- Tryptophan biosynthesis, chorismate => tryptophan (M00023)
- C10-C20 isoprenoid biosynthesis, bacteria (M00364)
- Histidine biosynthesis, PRPP => histidine (M00026)
- Threonine biosynthesis, aspartate => homoserine => threonine (M00018)
- C5 isoprenoid biosynthesis, non-mevalonate pathway (M00096)
- Leucine biosynthesis, 2-oxoisovalerate => 2-oxoisocaproate (M00432)
- Siroheme biosynthesis, glutamyl-tRNA => siroheme (M00846)

Related pathways
- Glycolysis / Gluconeogenesis; Citrate cycle (TCA cycle); Pentose phosphate pathway; Ubiquinone and other terpenoid-quinone biosynthesis; Arginine biosynthesis; Purine metabolism; Alanine, aspartate and glutamate metabolism; Glycine, serine and threonine metabolism; Monobactam biosynthesis; Cysteine and methionine metabolism; Valine, leucine and isoleucine degradation; Valine, leucine and isoleucine biosynthesis; Lysine biosynthesis; Carbapenem biosynthesis; Histidine metabolism; Tryptophan metabolism; Phenylalanine, tyrosine and tryptophan biosynthesis; Novobiocin biosynthesis; Starch and sucrose metabolism; Glycerophospholipid metabolism; alpha-Linolenic acid metabolism; Glyoxylate and dicarboxylate metabolism; Butanoate metabolism; Riboflavin metabolism; Pantothenate and CoA biosynthesis; Porphyrin metabolism; Terpenoid backbone biosynthesis; Biosynthesis of various plant secondary metabolites
